Polyketide sugar unit biosynthesis - Corynebacterium glutamicum R
KEGG pathway cgt00523
Organism: Corynebacterium glutamicum R (Prokaryotes > Bacteria > Actinomycetota > Corynebacterium)
Genes are placed on KEGG's reference pathway by orthology. The organism may not use every step.
Class: Metabolism > Metabolism of terpenoids and polyketides

[dTDP-L-Rha biosynthesis, Glc-1P => dTDP-L-Rha (module M00793, complete in this genome)]
Step 1: D-Glucose 1-phosphate => dTDP-glucose. dTTP + D-Glucose 1-phosphate <=> Diphosphate + dTDP-glucose (R02328, EC 2.7.7.24). Catalysed by glucose-1-phosphate thymidylyltransferase: cgR_0415.
Step 2: dTDP-glucose => dTDP-4-oxo-6-deoxy-D-glucose. dTDP-glucose <=> dTDP-4-oxo-6-deoxy-D-glucose + H2O (R06513, EC 4.2.1.46). Catalysed by dTDP-glucose 4,6-dehydratase: cgR_0417.
Step 3: dTDP-4-oxo-6-deoxy-D-glucose <=> dTDP-4-dehydro-beta-L-rhamnose (R06514, EC 5.1.3.13). Catalysed by dTDP-4-dehydrorhamnose 3,5-epimerase/reductase: cgR_0416.
Step 4: dTDP-4-dehydro-beta-L-rhamnose => dTDP-L-rhamnose. dTDP-L-rhamnose + NADP+ <=> dTDP-4-dehydro-beta-L-rhamnose + NADPH + H+ (R02777, EC 1.1.1.133). Catalysed by dTDP-4-dehydrorhamnose 3,5-epimerase/reductase: cgR_0416.

[Modules complete in this genome]
* dTDP-L-Rha biosynthesis, Glc-1P => dTDP-L-Rha (M00793)
